methionine synthesis in Arabidopsis thaliana
Subsystem of Arnold2014_fum2_Cold_Loopless_Rmin (HAHerrmann/FluxSamplingCol0Fum2), a genome-scale metabolic model of Arabidopsis thaliana. It holds 6 reactions and 13 genes.

- O-Phosphohomoserine + Cysteine → Orthophosphate + Cystathionine in the chloroplast. CTH synthase (EC 2.5.1.48), encoded by MTO1. Closed in the default model.
- Cystathionine + H2O, water → Homocysteine + Ammonia + Pyruvate in the chloroplast. CTH beta-lyase (EC 4.4.1.8), encoded by 4*(CBL). Closed in the default model.
- Homocysteine + 5-Methyltetrahydrofolate → 5,6,7,8-Tetrahydrofolate + Methionine in the cytosol. Met synthase (EC 2.1.1.14), encoded by MS3 or ATMS1 or MS2. Closed in the default model.
- Methionine + H2O, water + ATP → H+, proton + Adenosylmethionine + Diphosphate, Pyrophosphate + Orthophosphate in the cytosol. Met adenosyltransferase (EC 2.5.1.6), encoded by SAM1 or MAT3. Closed in the default model.
- Homocysteine + Adenosylmethionine → Methionine + Adenosylhomocysteine in the cytosol. H-Cys S-Met-transf. (EC 2.1.1.10), encoded by HMT-1 or HMT2 or HMT3. Closed in the default model.
- H2O, water + Adenosylhomocysteine → Homocysteine + Adenosine in the cytosol. aH-Cysase (EC 3.3.1.1), encoded by SAHH2 or HOG1. Closed in the default model.

Genes: MTO1, 4*, CBL, MS3, ATMS1, MS2, SAM1, MAT3, HMT-1, HMT2, HMT3, SAHH2, HOG1